A KEGG organism pathway
Organism: Methanosarcina sp. Kolksee (Prokaryotes > Archaea > Methanobacteriota > Methanosarcina)
Genes are placed on KEGG's reference pathway by orthology. The organism may not use every step.

Reactions:
* L-Glutamate => L-Glutamyl 5-phosphate. ATP + L-Glutamate <=> ADP + L-Glutamyl 5-phosphate (R00239, EC 2.7.2.11). Catalysed by glutamate 5-kinase: MSKOL_3129.
* L-Glutamyl 5-phosphate => L-Glutamate 5-semialdehyde. L-Glutamate 5-semialdehyde + Orthophosphate + NADP+ <=> L-Glutamyl 5-phosphate + NADPH + H+ (R03313, EC 1.2.1.41). Catalysed by glutamate-5-semialdehyde dehydrogenase: MSKOL_3128.

This pathway is Carbapenem biosynthesis - Methanosarcina sp. Kolksee.
KEGG pathway mek00332
Class: Metabolism > Biosynthesis of other secondary metabolites
